EMBL GEMs Polyangium brachysporum DSM 7029: Lysine metabolism
Organism: Polyangium brachysporum DSM 7029
12 reactions and 6 genes.
The model file names no subsystems; reactions are grouped by the subsystem or pathway that their identifiers have in BiGG, VMH, KEGG or MetaCyc, so a group may be only a fragment of its pathway.

1. 2 aminoadipate transaminase, EC 2.6.1.39
   L-Glutamate + 2 Oxoadipate <-> 2-Oxoglutarate + L 2 Aminoadipate  (cytosol)

2. D Lysine2 oxoglutarate aminotransferase
   2-Oxoglutarate + D-Lysine <-> D-Glutamate + 6-Amino-2-oxohexanoate  (cytosol)
   Genes: WP_047197033.1

3. PPD2CSPp spontaneous cyclization reaction
   6-Amino-2-oxohexanoate <-> H2O + Delta1-Piperideine-2-carboxylate  (cytosol)

4. L PipecolateNADP 2 oxidoreductase, EC 1.5.1.21
   H+ + Nicotinamide adenine dinucleotide phosphate - reduced + Delta1-Piperideine-2-carboxylate -> Nicotinamide adenine dinucleotide phosphate + L-Pipecolate  (cytosol)

5. L Pipecolateoxygen 1 6 oxidoreductase, EC 1.5.3.7
   O2 + L-Pipecolate -> H+ + Hydrogen peroxide + 2,3,4,5-Tetrahydropyridine-2-carboxylate  (cytosol)
   Genes: WP_047193117.1

6. AAPSAS, EC 1.2.1.31, 1.4.1.18
   H+ + H2O + 2,3,4,5-Tetrahydropyridine-2-carboxylate <-> L 2 Aminoadipate 6 semialdehyde  (cytosol)

7. L-aminoadipate-semialdehyde dehydrogenase (NADH), EC 1.2.1.31
   H2O + Nicotinamide adenine dinucleotide + L 2 Aminoadipate 6 semialdehyde -> 2 H+ + Nicotinamide adenine dinucleotide - reduced + L 2 Aminoadipate  (cytosol)
   Genes: WP_047195319.1

8. D Lysinepyruvate aminotransferase
   Pyruvate + D-Lysine <-> D-Alanine + 6-Amino-2-oxohexanoate  (cytosol)
   Genes: WP_047197033.1

9. Lysine racemase, EC 5.1.1.9
   L-Lysine <-> D-Lysine  (cytosol)

10. 2 Oxoadipatelipoamde 2 oxidoreductase decarboxylating and acceptor succinylating, EC 1.2.4.2
   H+ + 2 Oxoadipate + Lipoamide -> CO2 + S-Glutaryldihydrolipoamide  (cytosol)
   Genes: WP_047194716.1

11. Glutaryl CoAdihydrolipoamide S succinyltransferase, EC 2.3.1.61
   Coenzyme A + S-Glutaryldihydrolipoamide -> Dihydrolipoamide + Glutaryl-CoA  (cytosol)
   Genes: WP_047194715.1

12. Glutaryl-CoA dehydrogenase (citosol), EC 1.3.99.7
   Flavin adenine dinucleotide oxidized + H+ + Glutaryl-CoA -> Crotonoyl-CoA + CO2 + Flavin adenine dinucleotide reduced  (cytosol)
   Genes: WP_047196277.1